Pentose phosphate pathway in Staphylococcus aureus (strain JH9)
Subsystem of Path2Models BMID000000141412, a genome-scale metabolic model of Staphylococcus aureus (strain JH9). It holds 22 reactions and 26 genes.
The model assigns no subsystems; reactions are grouped by the KEGG pathway of their KEGG reaction, so a group may be only a fragment of its pathway. Arrows are two-way because the pipeline did not curate directions.

1. D-fructose-1,6-bisphosphate D-glyceraldehyde-3-phosphate-lyase (glycerone-phosphate-forming) (MNXR2184_i), EC 4.1.2.13
   D-fructofuranose 1,6-bisphosphate(4-) <=> D-glyceraldehyde 3-phosphate + glycerone phosphate  (intracellular)
   Genes: SaurJH9_2161 or SaurJH9_2628
   KEGG R01068, R01070

2. 2-deoxy-D-ribose-5-phosphate acetaldehyde-lyase (D-glyceraldehyde-3-phosphate-forming) (MNXR1794_i), EC 4.1.2.4
   D-glyceraldehyde 3-phosphate + acetaldehyde <=> 2-deoxy-D-ribofuranose 5-phosphate(2-)  (intracellular)
   Genes: SaurJH9_0124 or SaurJH9_2173
   KEGG R01066

3. R02750 (MNXR34453_i), EC 2.7.1.15
   H(+) + 2-deoxy-D-ribofuranose 5-phosphate(2-) + ADP <=> ATP + Deoxyribose  (intracellular)
   Genes: SaurJH9_0253
   KEGG R02750

4. 2-deoxy-D-ribose 1-phosphate 1,5-phosphomutase (MNXR4396_i), EC 5.4.2.7
   2-deoxy-alpha-D-ribose 1-phosphate(2-) <=> 2-deoxy-D-ribofuranose 5-phosphate(2-)  (intracellular)
   Genes: SaurJH9_0125
   KEGG R02749

5. Sedoheptulose-7-phosphate:D-glyceraldehyde-3-phosphate glycolaldehyde transferase (MNXR56324_i), EC 2.2.1.1
   sedoheptulose 7-phosphate(2-) + D-glyceraldehyde 3-phosphate <=> D-xylulose 5-phosphate(2-) + D-ribose 5-phosphate  (intracellular)
   Genes: SaurJH9_1403
   KEGG R01641

6. ATP:D-ribose-5-phosphate diphosphotransferase (MNXR55861_i), EC 2.7.6.1
   H(+) + AMP + 5-phosphoribosyl diphosphate <=> ATP + D-ribose 5-phosphate  (intracellular)
   Genes: SaurJH9_0522
   KEGG R01049

7. D-Ribose 1,5-phosphomutase (MNXR55844_i), EC 5.4.2.2, 5.4.2.7
   alpha-D-ribose 1-phosphate(2-) <=> D-ribose 5-phosphate  (intracellular)
   Genes: SaurJH9_0125 or SaurJH9_2517
   KEGG R01057

8. ATP:D-ribose 5-phosphotransferase (MNXR57089_i), EC 2.7.1.15
   H(+) + ADP + D-ribose 5-phosphate <=> ATP + beta-D-ribose  (intracellular)
   Genes: SaurJH9_0253
   KEGG R01051

9. D-ribose-5-phosphate aldose-ketose-isomerase (MNXR55894_i), EC 5.3.1.20, 5.3.1.6
   D-ribulose 5-phosphate(2-) <=> D-ribose 5-phosphate  (intracellular)
   Genes: SaurJH9_2361
   KEGG R01056

10. D-Ribulose-5-phosphate 3-epimerase (MNXR4653_i), EC 5.1.3.1
   D-xylulose 5-phosphate(2-) <=> D-ribulose 5-phosphate(2-)  (intracellular)
   Genes: SaurJH9_1281 or SaurJH9_2430
   KEGG R01529

11. 6-phospho-D-gluconate:NADP+ 2-oxidoreductase (decarboxylating) (MNXR2793_i), EC 1.1.1.-, 1.1.1.44
   CO(2) + D-ribulose 5-phosphate(2-) + NADPH <=> 6-phosphonatooxy-D-gluconate + NADP(+)  (intracellular)
   Genes: SaurJH9_1569 or SaurJH9_2765
   KEGG R01528

12. ATP:D-Gluconate 6-phosphotransferase (MNXR2794_i), EC 2.7.1.12
   H(+) + 6-phosphonatooxy-D-gluconate + ADP <=> ATP + D-gluconate  (intracellular)
   Genes: SaurJH9_2529
   KEGG R01737

13. D-glucose-6-phosphate:NADP+ 1-oxidoreductase (MNXR2456_i), EC 1.1.1.49
   H(+) + 6-O-phosphono-D-glucono-1,5-lactone + NADPH <=> NADP(+) + beta-D-glucose 6-phosphate(2-)  (intracellular)
   Genes: SaurJH9_1562 or SaurJH9_2764
   KEGG R00835, R02736

14. alpha-D-Glucose 6-phosphate ketol-isomerase (MNXR6501_i), EC 5.1.3.15, 5.3.1.9
   alpha-D-glucose 6-phosphate(2-) <=> beta-D-glucose 6-phosphate(2-)  (intracellular)
   Genes: SaurJH9_0962 or SaurJH9_2766
   KEGG R02739

15. D-arabino-hex-3-ulose-6-phosphate formaldehyde-lyase (D-ribulose-5-phosphate-forming) (MNXR5933_i), EC 4.1.2.-, 4.1.2.43
   D-ribulose 5-phosphate(2-) + formaldehyde <=> D-arabino-hex-3-ulose 6-phosphate(2-)  (intracellular)
   Genes: SaurJH9_0593 or SaurJH9_2736
   KEGG R05338

16. D-arabino-hex-3-ulose-6-phosphate isomerase (MNXR36673_i), EC 5.3.1.27
   beta-D-fructofuranose 6-phosphate(2-) <=> D-arabino-hex-3-ulose 6-phosphate(2-)  (intracellular)
   Genes: SaurJH9_0594 or SaurJH9_2737
   KEGG R05339, R09780

17. D-Fructose 6-phosphate:D-glyceraldehyde-3-phosphate glycolaldehyde transferase (MNXR35646_i), EC 2.2.1.1
   D-xylulose 5-phosphate(2-) + D-erythrose 4-phosphate(2-) <=> D-glyceraldehyde 3-phosphate + beta-D-fructofuranose 6-phosphate(2-)  (intracellular)
   Genes: SaurJH9_1403
   KEGG R01067, R01830

18. sedoheptulose-7-phosphate:D-glyceraldehyde-3-phosphate glyceronetransferase (MNXR35645_i), EC 2.2.1.2
   D-erythrose 4-phosphate(2-) + beta-D-fructofuranose 6-phosphate(2-) <=> sedoheptulose 7-phosphate(2-) + D-glyceraldehyde 3-phosphate  (intracellular)
   Genes: SaurJH9_1833
   KEGG R01827, R08575

19. ATP:D-fructose-6-phosphate 1-phosphotransferase (MNXR39694_i), EC 2.7.1.11
   H(+) + D-fructofuranose 1,6-bisphosphate(4-) + ADP <=> ATP + beta-D-fructofuranose 6-phosphate(2-)  (intracellular)
   Genes: SaurJH9_1755 or SaurJH9_2539
   KEGG R00756, R04779

20. D-Fructose-1,6-bisphosphate 1-phosphohydrolase (MNXR39683_i), EC 3.1.3.11
   H2O + D-fructofuranose 1,6-bisphosphate(4-) <=> beta-D-fructofuranose 6-phosphate(2-) + phosphate  (intracellular)
   Genes: SaurJH9_2539 or SaurJH9_1755
   KEGG R00762, R04780

21. alpha-D-Glucose 6-phosphate ketol-isomerase (MNXR35757_i), EC 5.3.1.9
   beta-D-fructofuranose 6-phosphate(2-) <=> alpha-D-glucose 6-phosphate(2-)  (intracellular)
   Genes: SaurJH9_0962 or SaurJH9_2766
   KEGG R02740

22. ADP:D-fructose-6-phosphate 1-phosphotransferase (MNXR39702_i), EC 2.7.1.146
   H(+) + AMP + D-fructofuranose 1,6-bisphosphate(4-) <=> ADP + beta-D-fructofuranose 6-phosphate(2-)  (intracellular)
   Genes: SaurJH9_1755 or SaurJH9_2539
   KEGG R05805, R09084